One subsystem of 548.605 (emmamglass/ProbioticsAndWomensHealth), a genome-scale metabolic model of Klebsiella aerogenes: 13 reactions and 10 genes.
The model file names no subsystems; reactions are grouped by the subsystem or pathway that their identifiers have in BiGG, VMH, KEGG or MetaCyc, so a group may be only a fragment of its pathway.
Identifiers like eae:EAE_19885 are KEGG genes, often of other species, which seem to stand in for this genome's matching genes.

- 4-Fluorobenzoate + NADH + O2 + H+ <=> 4-Fluorocyclohexadiene-cis,cis-1,2-diol-1-carboxylate + NAD in the cytosol. 4-fluorobenzoate,NADH:oxygen oxidoreductase (1,2-hydroxylating) (EC 1.14.12.10), encoded by eae:EAE_19885 or ear:CCG29901 or psin:CAK95_27525 or eae:EAE_19890.
- NAD + 4-Fluorocyclohexadiene-cis,cis-1,2-diol-1-carboxylate <=> 4-Fluorocatechol + NADH + CO2 in the cytosol. 4-Fluorocyclohexadiene-Cis,Cis-1,2-Diol-1-Carboxylate:Nad+Oxidoreductase (Decarboxylating) (EC 1.3.1.25), encoded by ear:CCG29904.
- NAD + 5-Fluorocyclohexadiene-cis,cis-1,2-diol-1-carboxylate <=> NADH + CO2 + 4-Fluorocatechol in the cytosol. 5-Fluorocyclohexadiene-Cis,Cis-1,2-Diol-1-Carboxylate:Nad+Oxidoreductase (Decarboxylating) (EC 1.3.1.25), encoded by ear:CCG29904.
- O2 + 4-Fluorocatechol <=> 3-Fluoro-cis,cis-muconate + 2 H+ in the cytosol. 4-fluorocatechol:oxygen 1,2-oxidoreductase (EC 1.13.11.1), encoded by ear:CCG29900.
- 2-Fluorobenzoate + NADH + O2 + H+ <=> 2-Fluorocyclohexadiene-cis,cis-1,2-diol-1-carboxylate + NAD in the cytosol. 2-fluorobenzoate,NADH:oxygen oxidoreductase (1,2-hydroxylating) (EC 1.14.12.10), encoded by eae:EAE_19885 or ear:CCG29901 or psin:CAK95_27525 or eae:EAE_19890.
- 3-Fluorobenzoate + NADH + O2 + H+ <=> 3-Fluorocyclohexadiene-cis,cis-1,2-diol-1-carboxylate + NAD in the cytosol. 3-fluorobenzoate,NADH:oxygen oxidoreductase (1,2-hydroxylating) (EC 1.14.12.10), encoded by eae:EAE_19885 or ear:CCG29901 or psin:CAK95_27525 or eae:EAE_19890.
- NAD + 3-Fluorocyclohexadiene-cis,cis-1,2-diol-1-carboxylate <=> 3-Fluorocatechol + NADH + CO2 in the cytosol. 3-Fluorocyclohexadiene-Cis,Cis-1,2-Diol-1-Carboxylate:Nad+Oxidoreductase (Decarboxylating) (EC 1.3.1.25), encoded by ear:CCG29904.
- O2 + 3-Fluorocatechol <=> 2-Fluoro-cis,cis-muconate + 2 H+ in the cytosol. 3-fluorocatechol:oxygen 1,2-oxidoreductase (EC 1.13.11.1), encoded by ear:CCG29900.
- NADH + O2 + H+ + 2-Fluorobenzoate <=> 6-Fluorocyclohexadiene-cis,cis-1,2-diol-1-carboxylate + NAD in the cytosol. 2-fluorobenzoate,NADH:oxygen oxidoreductase (1,2-hydroxylating) (EC 1.14.12.10), encoded by eae:EAE_19885 or ear:CCG29901 or psin:CAK95_27525 or eae:EAE_19890.
- NADH + O2 + H+ + 3-Fluorobenzoate <=> 5-Fluorocyclohexadiene-cis,cis-1,2-diol-1-carboxylate + NAD in the cytosol. 3-fluorobenzoate,NADH:oxygen oxidoreductase (1,2-hydroxylating) (EC 1.14.12.10), encoded by eae:EAE_19885 or ear:CCG29901 or psin:CAK95_27525 or eae:EAE_19890.
- 4-Fluoromuconolactone => 3-Fluoro-cis,cis-muconate + H+ in the cytosol. 4-fluoromuconolactone lyase (decyclizing) (EC 5.5.1.1), encoded by eae:EAE_19910.
- 5-Fluoromuconolactone + H2O <=> F- + 2 H+ + Maleylacetate in the cytosol. 5-fluoromuconolactone lactonohydrolase (EC 3.1.1.45), encoded by hco:LOKO_01927 or dpg:DESPIGER_0862 or ear:CCG32405.
- H2O + 4-Fluoromuconolactone <=> 2 H+ + F- + Maleylacetate in the cytosol. 4-fluoromuconolactone lactonohydrolase (EC 3.1.1.45), encoded by hco:LOKO_01927 or dpg:DESPIGER_0862 or ear:CCG32405.

Subsystem: Fluorobenzoate degradation